Organism: Rattus norvegicus
Category: Metabolic

## Description
A triglyceride (TG, triacylglycerol, TAG, or triacylglyceride) is an ester derived from glycerol and three fatty acids. Triglycerides are the main constituents of body fat in humans and other animals, as well as vegetable fat. They are also present in the blood to enable the bidirectional transference of adipose fat and blood glucose from the liver, and are a major component of human skin oils (Wikipedia). De novo biosynthesis of triglycerides is also known as the phosphatidic acid pathway, and it is mainly associated with the liver and adipose tissue. All membrane-localized enzymes are coloured dark green in the image. First, dihydroxyacetone phosphate (or glycerone phosphate) from glycolysis is used by the cytosolic enzyme glycerol-3-phosphate dehydrogenase [NAD(+)] to synthesize sn-glycerol 3-phosphate. Second, the mitochondrial outer membrane enzyme glycerol-3-phosphate acyltransferase esterifies an acyl-group to the sn-1 position of sn-glycerol 3-phosphate to form 1-acyl-sn-glycerol 3-phosphate (lysophosphatidic acid or LPA). The next three steps are localized to the endoplasmic reticulum membrane. The enzyme 1-acyl-sn-glycerol-3-phosphate acyltransferase converts LPA into phosphatidic acid (1,2-diacyl-sn-glycerol 3-phosphate) by esterifying an acyl-group to the sn-2 position of the glycerol backbone. Next, magnesium-dependent phosphatidate phosphatase catalyzes the conversion of phosphatidic acid into diacylglycerol. Last, the enzyme diacylglycerol O-acyltransferase synthesizes triacylglycerol from diacylglycerol and a fatty acyl-CoA.

## Proteins
Glycerol-3-phosphate dehydrogenase [NAD(+)] (Gpd1l, D3ZAP9); Glycerol-3-phosphate acyltransferase 2, mitochondrial (Gpat2, D3ZI76); 1-acylglycerol-3-phosphate O-acyltransferase 1; Lipin 2; Diacylglycerol O-acyltransferase 1 (Dgat1, Q9ERM3)

## Metabolites
Coenzyme A; DG(i-22:0/i-22:0/0:0); Dihydroxyacetone phosphate; Glycerol 3-phosphate; Hydrogen Ion; Isodocosanoyl-CoA; LPA(i-22:0/0:0); NAD; NADH; PA(i-22:0/i-22:0); Phosphate; Stearoyl-CoA; TG(i-22:0/i-22:0/18:0); Water

## Steps
1. NADH + Dihydroxyacetone phosphate + Hydrogen Ion => NAD + Glycerol 3-phosphate; catalyst: Glycerol-3-phosphate dehydrogenase [NAD(+)], cytoplasmic (Gpd1l)
2. Isodocosanoyl-CoA + Glycerol 3-phosphate => Coenzyme A + LPA(i-22:0/0:0); catalyst: Glycerol-3-phosphate acyltransferase 2, mitochondrial (Gpat2)
3. Transport: LPA(i-22:0/0:0) [Mitochondrial Outer Membrane] => LPA(i-22:0/0:0) [Endoplasmic Reticulum Membrane]
4. LPA(i-22:0/0:0) + Isodocosanoyl-CoA => Coenzyme A + PA(i-22:0/i-22:0); catalyst: 1-acylglycerol-3-phosphate O-acyltransferase 1
5. Water + PA(i-22:0/i-22:0) => DG(i-22:0/i-22:0/0:0) + Phosphate; catalyst: Lipin 2
6. DG(i-22:0/i-22:0/0:0) + Stearoyl-CoA => Coenzyme A + TG(i-22:0/i-22:0/18:0); catalyst: Diacylglycerol O-acyltransferase (Dgat1)

## Linked pathways
Glycolysis via Dihydroxyacetone phosphate

Pathway: De Novo Triacylglycerol Biosynthesis TG(i-22:0/i-22:0/18:0) (SMP0107957, PW108998)